4-chlorocatechol degradation in an organism or community that the file does not name
Subsystem of output (mishakula-group/BioEMMA_article), a genome-scale metabolic model of an organism or community that the file does not name. It holds 13 reactions and 9 genes.

1. 4-Carboxymethylenebut-2-en-4-olide lactonohydrolase, EC 3.1.1.45
   H2O + 4-Carboxymethylenebut-2-en-4-olide → H+ + Maleylacetate  (cytosol)
   Genes: BJKHBEAE_03105

2. 3-oxoadipate:NAD+ oxidoreductase, EC 1.3.1.32
   H+ + NADH + Maleylacetate → NAD + 3-Oxoadipate  (cytosol)
   Genes: BJKHBEAE_00715 or BJKHBEAE_02900 or BJKHBEAE_02964 or BJKHBEAE_03328 or BJKHBEAE_03393 or BJKHBEAE_03969 or BJKHBEAE_04001 or BJKHBEAE_04169

3. 3-oxoadipate:NADP+ oxidoreductase, EC 1.3.1.32
   H+ + NADPH + Maleylacetate → NADP + 3-Oxoadipate  (cytosol)
   Genes: BJKHBEAE_00715 or BJKHBEAE_02900 or BJKHBEAE_02964 or BJKHBEAE_03328 or BJKHBEAE_03393 or BJKHBEAE_03969 or BJKHBEAE_04001 or BJKHBEAE_04169

4. 5-fluoromuconolactone lactonohydrolase, EC 3.1.1.45
   H2O + 5-Fluoromuconolactone ⇌ 2 H+ + Maleylacetate + F-  (cytosol)
   Genes: BJKHBEAE_03105

5. 4-fluoromuconolactone lactonohydrolase, EC 3.1.1.45
   H2O + 4-Fluoromuconolactone ⇌ 2 H+ + Maleylacetate + F-  (cytosol)
   Genes: BJKHBEAE_03105

6. Protoanemonin lactonohydrolase, EC 3.1.1.45
   H2O + Protoanemonin → H+ + cis-Acetylacrylate  (cytosol)
   Genes: BJKHBEAE_03105

7. rxn03801, EC 3.1.1.45
   H2O + cis-2-Chlorodienelactone → H+ + 2-Chloromaleylacetate  (cytosol)
   Genes: BJKHBEAE_03105

8. 4-carboxymethylenebut-2-en-4-olide lactonohydrolase, EC 3.1.1.45
   H2O + 2,5-Dichloro-carboxymethylenebut-2-en-4-olide → H+ + 2,5-Dichloro-4-oxohex-2-enedioate  (cytosol)
   Genes: BJKHBEAE_03105

9. 4-carboxymethylenebut-2-en-4-olide lactonohydrolase, EC 3.1.1.45
   H2O + trans-4-Carboxymethylenebut-2-en-4-olide → H+ + Maleylacetate  (cytosol)
   Genes: BJKHBEAE_03105

10. 2,3,5-trichlorodienelactone lactonohydrolase, EC 3.1.1.45
   H2O + 2,3,5-Trichlorodienelactone → H+ + 2,3,5-Trichloromaleylacetate  (cytosol)
   Genes: BJKHBEAE_03105

11. dienelactone hydrolase, EC 3.1.1.45
   H2O + 3-Chloro-2-methyldienelactone → H+ + 3-Chloro-2-methylmaleylacetate  (cytosol)
   Genes: BJKHBEAE_03105

12. dienelactone hydrolase, EC 3.1.1.45
   H2O + 2-Chloro-5-methyl-cis-dienelactone → H+ + 2-Chloro-5-methylmaleylacetate  (cytosol)
   Genes: BJKHBEAE_03105

13. maleylacetate reductase, EC 1.3.1.32
   H+ + NADH + 5-Methylmaleylacetate → NAD + 2-Methyl-3-oxoadipate  (cytosol)
   Genes: BJKHBEAE_00715 or BJKHBEAE_02900 or BJKHBEAE_02964 or BJKHBEAE_03328 or BJKHBEAE_03393 or BJKHBEAE_03969 or BJKHBEAE_04001 or BJKHBEAE_04169